A KEGG organism pathway
Organism: Escherichia coli O157:H7 EC4115 (EHEC) (Prokaryotes > Bacteria > Enterobacteria > Escherichia)
Derived from the reference map by orthology, which does not show that the pathway is active here.

## Reaction sequence 1
Step 1: D-Glucuronate <=> D-Fructuronate (R01482, EC 5.3.1.12). Catalysed by glucuronate isomerase: uxaC (ECH74115_4407).
Step 2: D-Fructuronate <=> D-Mannonate. D-Mannonate + NAD+ <=> D-Fructuronate + NADH + H+ (R02454, EC 1.1.1.57). Catalysed by fructuronate reductase: uxuB (ECH74115_5829), ECH74115_2158.
Step 3: D-Mannonate <=> 2-Dehydro-3-deoxy-D-gluconate. D-Mannonate <=> 2-Dehydro-3-deoxy-D-gluconate + H2O (R05606, EC 4.2.1.8). Catalysed by mannonate dehydratase: uxuA (ECH74115_5828).
Step 4: 2-Dehydro-3-deoxy-D-gluconate <=> 2-Dehydro-3-deoxy-6-phospho-D-gluconate. ATP + 2-Dehydro-3-deoxy-D-gluconate <=> ADP + 2-Dehydro-3-deoxy-6-phospho-D-gluconate (R01541, EC 2.7.1.45). Catalysed by 2-dehydro-3-deoxygluconokinase: kdgK (ECH74115_4890).
Step 5: 2-Dehydro-3-deoxy-6-phospho-D-gluconate <=> Pyruvate + D-Glyceraldehyde 3-phosphate. 2-Dehydro-3-deoxy-6-phospho-D-gluconate <=> D-Glyceraldehyde 3-phosphate + Pyruvate (R05605, EC 4.1.2.14). Catalysed by 2-dehydro-3-deoxyphosphogluconate aldolase / (4S)-4-hydroxy-2-oxoglutarate aldolase: eda (ECH74115_2585).

## Reaction sequence 2
Step 1: D-Galacturonate <=> D-Tagaturonate (R01983, EC 5.3.1.12). Catalysed by glucuronate isomerase: uxaC.
Step 2: D-Tagaturonate => D-Altronate. D-Altronate + NAD+ <=> D-Tagaturonate + NADH + H+ (R02555, EC 1.1.1.58). Catalysed by tagaturonate reductase: uxaB (ECH74115_2134).
Step 3: D-Altronate => 2-Dehydro-3-deoxy-D-gluconate. D-Altronate <=> 2-Dehydro-3-deoxy-D-gluconate + H2O (R01540, EC 4.2.1.7). Catalysed by altronate hydrolase: uxaA (ECH74115_4406).
Step 4: 2-Dehydro-3-deoxy-D-gluconate <=> 2-Dehydro-3-deoxy-6-phospho-D-gluconate. Reaction R01541 (kdgK), as in step 4 of reaction sequence 1.
Step 5: 2-Dehydro-3-deoxy-6-phospho-D-gluconate <=> Pyruvate + D-Glyceraldehyde 3-phosphate. Reaction R05605 (eda), as in step 5 of reaction sequence 1.

## Further reactions
- UDP-glucose <=> UDP-glucuronate. UDP-glucose + H2O + 2 NAD+ <=> UDP-glucuronate + 2 NADH + 2 H+ (R00286, EC 1.1.1.22). Catalysed by UDPglucose 6-dehydrogenase: ugd (ECH74115_2961).
- Xylitol <=> D-Xylulose. Xylitol + NAD+ <=> D-Xylulose + NADH + H+ (R01896, EC 1.1.1.14). Catalysed by L-iditol 2-dehydrogenase: gutB (ECH74115_2498).
- D-Xylulose <=> D-Xylulose 5-phosphate. ATP + D-Xylulose <=> ADP + D-Xylulose 5-phosphate (R01639, EC 2.7.1.17). Catalysed by xylulokinase: xylB (ECH74115_4940).
- Pectin => Pectate. Pectin + n H2O <=> n Methanol + Pectate (R02362, EC 3.1.1.11). Catalysed by pectinesterase: ECH74115_0876.
- D-Glucose 1-phosphate => UDP-glucose. UTP + D-Glucose 1-phosphate <=> Diphosphate + UDP-glucose (R00289, EC 2.7.7.9). Catalysed by UTP--glucose-1-phosphate uridylyltransferase: galF (ECH74115_2975), galU (ECH74115_1721).
- 3-Dehydro-L-gulonate 6-phosphate => L-Xylulose 5-phosphate. 3-Dehydro-L-gulonate 6-phosphate + H+ <=> L-Xylulose 5-phosphate + CO2 (R07125, EC 4.1.1.85). Catalysed by 3-dehydro-L-gulonate-6-phosphate decarboxylase: ECH74115_5712.
- L-Xylulose <=> L-Xylulose 1-phosphate. ATP + L-Xylulose <=> ADP + L-Xylulose 1-phosphate (R01902, EC 2.7.1.5). Catalysed by rhamnulokinase: rhaB (ECH74115_5356).
- L-Xylulose 1-phosphate <=> Glycerone phosphate + Glycolaldehyde (R01785, EC 4.1.2.19). Catalysed by rhamnulose-1-phosphate aldolase: rhaD (ECH74115_5354).
- D-Xylose <=> D-Xylulose (R01432, EC 5.3.1.5). Catalysed by xylose isomerase: xylA (ECH74115_4941).
- D-Xylulose <=> D-Lyxose (R01898, EC 5.3.1.15). Catalysed by D-lyxose ketol-isomerase: ECH74115_5598.
- 5-Dehydro-4-deoxy-D-glucuronate <=> (4S)-4,6-Dihydroxy-2,5-dioxohexanoate (R04383, EC 5.3.1.17). Catalysed by 4-deoxy-L-threo-5-hexosulose-uronate ketol-isomerase: kduI (ECH74115_4112).
- 2-Dehydro-3-deoxy-D-gluconate <=> (4S)-4,6-Dihydroxy-2,5-dioxohexanoate. 2-Dehydro-3-deoxy-D-gluconate + NAD+ <=> (4S)-4,6-Dihydroxy-2,5-dioxohexanoate + NADH + H+ (R01542, EC 1.1.1.127). Catalysed by 2-dehydro-3-deoxy-D-gluconate 5-dehydrogenase: kduD (ECH74115_4111).
- D-Ribulose 5-phosphate <=> D-Xylulose 5-phosphate (R01529, EC 5.1.3.1). Catalysed by ribulose-phosphate 3-epimerase: rpe (ECH74115_4690).
- D-Arabinose <=> D-Ribulose (R01577, EC 5.3.1.3). Catalysed by L-fucose/D-arabinose isomerase: fucI (ECH74115_4066).
- D-Ribulose <=> D-Ribulose 5-phosphate. ATP + D-Ribulose <=> ADP + D-Ribulose 5-phosphate (R01526, EC 2.7.1.16). Catalysed by L-ribulokinase: araB (ECH74115_0068).
- D-Ribulose => D-Ribulose 1-phosphate. ATP + D-Ribulose <=> ADP + D-Ribulose 1-phosphate (R12695, EC 2.7.1.51). Catalysed by L-fuculokinase: fucK (ECH74115_4067).
- D-Ribulose 1-phosphate <=> Glycerone phosphate + Glycolaldehyde (R12696, EC 4.1.2.17). Catalysed by L-fuculose-phosphate aldolase: fucA (ECH74115_4064).
- L-Arabinose <=> L-Ribulose (R01761, EC 5.3.1.4). Catalysed by L-arabinose isomerase: araA (ECH74115_0067).
- L-Ribulose <=> L-Ribulose 5-phosphate. ATP + L-Ribulose <=> ADP + L-Ribulose 5-phosphate (R02439, EC 2.7.1.16). Catalysed by L-ribulokinase: araB.
- L-Ribulose 5-phosphate <=> L-Xylulose 5-phosphate (R03244, EC 5.1.3.22). Catalysed by L-ribulose-5-phosphate 3-epimerase: ulaE (ECH74115_5713).
- L-Ribulose 5-phosphate <=> D-Xylulose 5-phosphate (R05850, EC 5.1.3.4). Catalysed by L-ribulose-5-phosphate 4-epimerase: ulaF (ECH74115_5714), araD (ECH74115_0066).

The pathway described above: Pentose and glucuronate interconversions - Escherichia coli O157:H7 EC4115 (EHEC)
KEGG pathway ecf00040
Class: Metabolism > Carbohydrate metabolism

## Modules complete in this genome
- Glucuronate degradation, glucuronate => pyruvate + glyceraldehyde-3P (M00061)
- Galacturonate degradation, bacteria, galacturonate => pyruvate + glyceraldehyde-3P (M00631)
